Pathway: Acarbose and validamycin biosynthesis - Bacillus subtilis subsp. subtilis BAB-1
KEGG pathway bsy00525
Organism: Bacillus subtilis subsp. subtilis BAB-1 (Prokaryotes > Bacteria > Bacilli > Bacillus)
Genes are placed on KEGG's reference pathway by orthology. The organism may not use every step.
Class: Metabolism > Biosynthesis of other secondary metabolites

## Reactions
* D-Glucose 1-phosphate => dTDP-glucose. dTTP + D-Glucose 1-phosphate <=> Diphosphate + dTDP-glucose (R02328, EC 2.7.7.24). Catalysed by glucose-1-phosphate thymidylyltransferase: I653_18565.
* dTDP-glucose => dTDP-4-oxo-6-deoxy-D-glucose. dTDP-glucose <=> dTDP-4-oxo-6-deoxy-D-glucose + H2O (R06513, EC 4.2.1.46). Catalysed by dTDP-glucose 4,6-dehydratase: I653_18560.
